# Histidine metabolism - Formosa sp. Hel3_A1_48
KEGG pathway foh00340
Organism: Formosa sp. Hel3_A1_48 (Prokaryotes > Bacteria > Bacteroidota > Formosa)
Projected from a reference pathway through KEGG orthologs, so not all of it need apply to this organism.
Class: Metabolism > Amino acid metabolism

[Histidine biosynthesis, PRPP => histidine (module M00026, complete in this genome)]
(1) 5-Phospho-alpha-D-ribose 1-diphosphate <=> 1-(5-Phospho-D-ribosyl)-ATP. 1-(5-Phospho-D-ribosyl)-ATP + Diphosphate <=> ATP + 5-Phospho-alpha-D-ribose 1-diphosphate (R01071, EC 2.4.2.17). Catalysed by ATP phosphoribosyltransferase: FORMA_18810.
(2) 1-(5-Phospho-D-ribosyl)-ATP => Phosphoribosyl-AMP. 1-(5-Phospho-D-ribosyl)-ATP + H2O <=> Phosphoribosyl-AMP + Diphosphate (R04035, EC 3.6.1.31). Catalysed by phosphoribosyl-AMP cyclohydrolase / phosphoribosyl-ATP pyrophosphohydrolase: FORMA_18880.
(3) Phosphoribosyl-AMP => 5-(5-Phospho-D-ribosylaminoformimino)-1-(5-phosphoribosyl)-imidazole-4-carboxamide. Phosphoribosyl-AMP + H2O <=> 5-(5-Phospho-D-ribosylaminoformimino)-1-(5-phosphoribosyl)-imidazole-4-carboxamide (R04037, EC 3.5.4.19). Catalysed by phosphoribosyl-AMP cyclohydrolase / phosphoribosyl-ATP pyrophosphohydrolase: FORMA_18880.
(4) 5-(5-Phospho-D-ribosylaminoformimino)-1-(5-phosphoribosyl)-imidazole-4-carboxamide <=> N-(5'-Phospho-D-1'-ribulosylformimino)-5-amino-1-(5''-phospho-D-ribosyl)-4-imidazolecarboxamide (R04640, EC 5.3.1.16). Catalysed by phosphoribosylformimino-5-aminoimidazole carboxamide ribotide isomerase: FORMA_18860.
(5) N-(5'-Phospho-D-1'-ribulosylformimino)-5-amino-1-(5''-phospho-D-ribosyl)-4-imidazolecarboxamide => D-erythro-1-(Imidazol-4-yl)glycerol 3-phosphate. N-(5'-Phospho-D-1'-ribulosylformimino)-5-amino-1-(5''-phospho-D-ribosyl)-4-imidazolecarboxamide + L-Glutamine <=> D-erythro-1-(Imidazol-4-yl)glycerol 3-phosphate + 1-(5'-Phosphoribosyl)-5-amino-4-imidazolecarboxamide + L-Glutamate (R04558, EC 4.3.2.10). Catalysed by imidazole glycerol-phosphate synthase subunit HisF: FORMA_18870; imidazole glycerol-phosphate synthase subunit HisH: FORMA_18850.
(6) D-erythro-1-(Imidazol-4-yl)glycerol 3-phosphate => 3-(Imidazol-4-yl)-2-oxopropyl phosphate. D-erythro-1-(Imidazol-4-yl)glycerol 3-phosphate <=> 3-(Imidazol-4-yl)-2-oxopropyl phosphate + H2O (R03457, EC 4.2.1.19). Catalysed by imidazoleglycerol-phosphate dehydratase / histidinol-phosphatase: FORMA_18840.
(7) 3-(Imidazol-4-yl)-2-oxopropyl phosphate <=> L-Histidinol phosphate. L-Histidinol phosphate + 2-Oxoglutarate <=> 3-(Imidazol-4-yl)-2-oxopropyl phosphate + L-Glutamate (R03243, EC 2.6.1.9). Catalysed by histidinol-phosphate aminotransferase: FORMA_18830.
(8) L-Histidinol phosphate => L-Histidinol. L-Histidinol phosphate + H2O <=> L-Histidinol + Orthophosphate (R03013, EC 3.1.3.15). Catalysed by imidazoleglycerol-phosphate dehydratase / histidinol-phosphatase: FORMA_18840.
(9) L-Histidinol => L-Histidinal. L-Histidinol + NAD+ <=> L-Histidinal + NADH + H+ (R03012, EC 1.1.1.23). Catalysed by histidinol dehydrogenase: FORMA_18820.
(10) L-Histidinal => L-Histidine. L-Histidinal + H2O + NAD+ <=> L-Histidine + NADH + H+ (R01163, EC 1.1.1.23). Catalysed by histidinol dehydrogenase: FORMA_18820.

[Histidine degradation, histidine => N-formiminoglutamate => glutamate (module M00045, complete in this genome)]
(1) L-Histidine => Urocanate. L-Histidine <=> Urocanate + Ammonia (R01168, EC 4.3.1.3). Catalysed by histidine ammonia-lyase: FORMA_02770.
(2) Urocanate => 4-Imidazolone-5-propanoate. 4-Imidazolone-5-propanoate <=> Urocanate + H2O (R02914, EC 4.2.1.49). Catalysed by urocanate hydratase: FORMA_03980.
(3) 4-Imidazolone-5-propanoate => N-Formimino-L-glutamate. 4-Imidazolone-5-propanoate + H2O <=> N-Formimino-L-glutamate (R02288, EC 3.5.2.7). Catalysed by imidazolonepropionase: FORMA_16500.
(4) N-Formimino-L-glutamate => N-Formyl-L-glutamate. Reaction R02286. No gene is listed for this step.
(5) N-Formyl-L-glutamate => L-Glutamate. Reaction R00525. No gene is listed for this step.
* Alternative to steps 4-5: N-Formimino-L-glutamate => L-Glutamate. N-Formimino-L-glutamate + H2O <=> L-Glutamate + Formamide (R02285, EC 3.5.3.8). Catalysed by formiminoglutamase: FORMA_16490, FORMA_14850.

[Further reactions]
* Imidazole-4-acetaldehyde => Imidazole-4-acetate. Imidazole-4-acetaldehyde + NAD+ + H2O <=> Imidazole-4-acetate + NADH + H+ (R04065, EC 1.2.1.3). Catalysed by aldehyde dehydrogenase (NAD+): FORMA_17800.

[Modules complete in this genome]
* Histidine biosynthesis, PRPP => histidine (M00026)
* Histidine degradation, histidine => N-formiminoglutamate => glutamate (M00045)
